Histidine metabolism in Bartonella henselae
Subsystem of 38323.36 (emmamglass/Bacterial_Pathogens_GENRE_Database), a genome-scale metabolic model of Bartonella henselae. It holds 9 reactions and 3 genes.
The model file names no subsystems; reactions are grouped by the subsystem or pathway that their identifiers have in BiGG, VMH, KEGG or MetaCyc, so a group may be only a fragment of its pathway.
Gene identifiers with a prefix, such as bhn:PRJBM_00388, appear to be sequence matches in KEGG and can belong to other species.

1. Imidazole acetaldehyde:NAD+ oxidoreductase, EC 1.2.1.3
   Imidazole acetaldehyde + H2O + NAD <-> 4-Imidazoleacetate + NADH + 2 H+  (cytosol)
   Genes: bhn:PRJBM_00388

2. L-Histidine Ammonia-Lyase (Urocanate-Forming), EC 4.3.1.3
   L-Histidine -> Urocanate + NH3  (cytosol)
   Genes: bhe:BH06500

3. 4,5-Dihydro-4-oxo-5-imidazolepropanoate hydro-lyase, EC 4.2.1.49
   4-Imidazolone-5-propanoate <-> H2O + Urocanate  (cytosol)

4. rxn11597
   4-Imidazolone-5-propanoate + 3 H2O + A <-> 4-Oxoglutaramate + NH3 + Formate + AH2  (cytosol)

5. rxn00201
   4-Oxoglutaramate + H2O -> NH3 + 2-Oxoglutarate  (cytosol)

6. Phosphoribosyladenosine Triphosphate:Pyrophosphate Phosphoribosyltransferase, EC 2.4.2.17
   ATP + PRPP -> PPi + H+ + Phosphoribosyl-ATP  (cytosol)

7. Phosphoribosyl-Atp Pyrophosphatase, EC 3.6.1.31
   Phosphoribosyl-ATP + H2O -> Phosphoribosyl-AMP + PPi + 2 H+  (cytosol)
   Genes: vff:VITFI_CDS0187

8. 1-(5-phospho-D-ribosyl)-AMP 1,6-hydrolase, EC 3.5.4.19
   H2O + Phosphoribosyl-AMP <-> phosphoribosylformiminoaicar-phosphate  (cytosol)
   Genes: vff:VITFI_CDS0187

9. N-(5'-Phospho-D-Ribosylformimino)-5-Amino-1- (5''-Phospho-D-Ribosyl)-4-Imidazolecarboxamide Ketol-Isomerase, EC 5.3.1.16
   phosphoribosylformiminoaicar-phosphate <-> phosphoribulosylformimino-AICAR-phosphate  (cytosol)